Pathway: Glycine, serine and threonine metabolism - Neisseria meningitidis alpha710 (serogroup B)
KEGG pathway nmp00260
Organism: Neisseria meningitidis alpha710 (serogroup B) (Prokaryotes > Bacteria > Betaproteobacteria > Neisseria)
The steps and any description are KEGG's general ones. This genome's genes are matched to them by orthology.
Class: Metabolism > Amino acid metabolism

[Threonine biosynthesis, aspartate => homoserine => threonine (module M00018, complete in this genome)]
1. L-Aspartate => 4-Phospho-L-aspartate. ATP + L-Aspartate <=> ADP + 4-Phospho-L-aspartate (R00480, EC 2.7.2.4). Catalysed by aspartate kinase: NMBB_1722.
2. 4-Phospho-L-aspartate => L-Aspartate 4-semialdehyde. L-Aspartate 4-semialdehyde + Orthophosphate + NADP+ <=> 4-Phospho-L-aspartate + NADPH + H+ (R02291, EC 1.2.1.11). Catalysed by aspartate-semialdehyde dehydrogenase: asd (NMBB_2392).
3. L-Aspartate 4-semialdehyde <=> L-Homoserine. L-Homoserine + NAD+ <=> L-Aspartate 4-semialdehyde + NADH + H+ (R01773, EC 1.1.1.3). Catalysed by homoserine dehydrogenase: NMBB_1313. Alternatively: L-Homoserine + NADP+ <=> L-Aspartate 4-semialdehyde + NADPH + H+ (R01775, EC 1.1.1.3). Catalysed by homoserine dehydrogenase: NMBB_1313.
4. L-Homoserine => O-Phospho-L-homoserine. ATP + L-Homoserine <=> ADP + O-Phospho-L-homoserine (R01771, EC 2.7.1.39). Catalysed by homoserine kinase type II: NMBB_2325.
5. O-Phospho-L-homoserine => L-Threonine. O-Phospho-L-homoserine + H2O <=> L-Threonine + Orthophosphate (R01466, EC 4.2.3.1). Catalysed by threonine synthase: NMBB_1355.

[Glycine cleavage system (module M00621, complete in this genome)]
1. Glycine + Lipoylprotein <=> [Protein]-S8-aminomethyldihydrolipoyllysine + CO2 (R03425, EC 1.4.4.2). Catalysed by glycine cleavage system P protein (glycine dehydrogenase): NMBB_1927.
2. [Protein]-S8-aminomethyldihydrolipoyllysine + Tetrahydrofolate <=> Dihydrolipoylprotein + 5,10-Methylenetetrahydrofolate + Ammonia (R04125, EC 2.1.2.10). Catalysed by glycine cleavage system T protein (aminomethyltransferase): gcvT (NMBB_0632).
3. Dihydrolipoylprotein => Lipoylprotein. Dihydrolipoylprotein + NAD+ <=> Lipoylprotein + NADH + H+ (R03815, EC 1.8.1.4). Catalysed by dihydrolipoyl dehydrogenase: NMBB_1485, NMBB_1673, NMBB_1683.
4. From the substrate of step 2: Glycine + Tetrahydrofolate => Ammonia + 5,10-Methylenetetrahydrofolate. Glycine + Tetrahydrofolate + NAD+ <=> 5,10-Methylenetetrahydrofolate + Ammonia + CO2 + NADH + H+ (R01221, EC 1.4.1.27). Catalysed by glycine cleavage system P protein (glycine dehydrogenase): NMBB_1927; dihydrolipoyl dehydrogenase: NMBB_1485, NMBB_1673, NMBB_1683; glycine cleavage system T protein (aminomethyltransferase): gcvT; glycine cleavage system H protein: gcvH (NMBB_0633).

[Serine biosynthesis, glycerate-3P => serine (module M00020, partly present)]
1. 3-Phospho-D-glycerate <=> 3-Phosphonooxypyruvate. Reaction R01513. No gene is listed for this step.
2. 3-Phosphonooxypyruvate <=> O-Phospho-L-serine. O-Phospho-L-serine + 2-Oxoglutarate <=> 3-Phosphonooxypyruvate + L-Glutamate (R04173, EC 2.6.1.52). Catalysed by phosphoserine aminotransferase: NMBB_1871.
3. O-Phospho-L-serine => L-Serine. O-Phospho-L-serine + H2O <=> L-Serine + Orthophosphate (R00582, EC 3.1.3.3). Catalysed by phosphoserine phosphatase: NMBB_1643.

[Further reactions]
* Glycine <=> L-Serine. 5,10-Methylenetetrahydrofolate + Glycine + H2O <=> Tetrahydrofolate + L-Serine (R00945, EC 2.1.2.1). Catalysed by glycine hydroxymethyltransferase: NMBB_1184.
* L-Serine => Pyruvate. L-Serine <=> Pyruvate + Ammonia (R00220, EC 4.3.1.17, 4.3.1.19). Catalysed by L-serine dehydratase: NMBB_0224; threonine dehydratase: NMBB_0981.
* L-Allothreonine => L-2-Amino-3-oxobutanoic acid. L-Allothreonine + NADP+ <=> L-2-Amino-3-oxobutanoic acid + NADPH + H+ (R10851, EC 1.1.1.381). Catalysed by 3-hydroxy acid dehydrogenase / malonic semialdehyde reductase: NMBB_1037.
* L-Threonine => 2-Oxobutanoate. L-Threonine <=> 2-Oxobutanoate + Ammonia (R00996, EC 4.3.1.19). Catalysed by threonine dehydratase: NMBB_0981.
* L-Serine => Phosphatidylserine. CDP-diacylglycerol + L-Serine <=> CMP + Phosphatidylserine (R01800, EC 2.7.8.8). Catalysed by CDP-diacylglycerol---serine O-phosphatidyltransferase: pssA (NMBB_1454).
* L-Serine => L-Tryptophan. L-Serine + Indoleglycerol phosphate <=> L-Tryptophan + D-Glyceraldehyde 3-phosphate + H2O (R02722, EC 4.2.1.20). Catalysed by tryptophan synthase alpha chain: NMBB_0758; tryptophan synthase beta chain: NMBB_0785.
* D-Glycerate <=> Hydroxypyruvate. D-Glycerate + NAD+ <=> Hydroxypyruvate + NADH + H+ (R01388, EC 1.1.1.29). Catalysed by glycerate dehydrogenase: NMBB_0032.
* D-Glycerate => 2-Phospho-D-glycerate. D-Glycerate + ATP <=> 2-Phospho-D-glycerate + ADP (R08572, EC 2.7.1.165). Catalysed by glycerate 2-kinase: NMBB_1390.
* 2-Phospho-D-glycerate <=> 3-Phospho-D-glycerate (R01518, EC 5.4.2.11). Catalysed by 2,3-bisphosphoglycerate-dependent phosphoglycerate mutase: NMBB_1832.

[Modules complete in this genome]
* Threonine biosynthesis, aspartate => homoserine => threonine (M00018)
* Glycine cleavage system (M00621)
